A KEGG organism pathway
Organism: Geobacter benzoatilyticus (Prokaryotes > Bacteria > Thermodesulfobacteriota > Geobacter)
The steps and any description are KEGG's general ones. This genome's genes are matched to them by orthology.

Reaction sequence 1:
Step 1: D-Fructose 6-phosphate + D-Glyceraldehyde 3-phosphate <=> D-Erythrose 4-phosphate + D-Xylulose 5-phosphate (R01067, EC 2.2.1.1). Catalysed by transketolase: tkt (JZM60_05660), JZM60_08380, JZM60_08385.
Step 2: D-Erythrose 4-phosphate + D-Fructose 6-phosphate <=> Sedoheptulose 7-phosphate + D-Glyceraldehyde 3-phosphate. Sedoheptulose 7-phosphate + D-Glyceraldehyde 3-phosphate <=> D-Erythrose 4-phosphate + D-Fructose 6-phosphate (R08575, EC 2.2.1.2). Catalysed by transaldolase: fsa (JZM60_08135).
Step 3: Sedoheptulose 7-phosphate + D-Glyceraldehyde 3-phosphate <=> D-Ribose 5-phosphate + D-Xylulose 5-phosphate (R01641, EC 2.2.1.1). Catalysed by transketolase: tkt, JZM60_08380, JZM60_08385.
Step 4: D-Xylulose 5-phosphate <=> D-Ribulose 5-phosphate. D-Ribulose 5-phosphate <=> D-Xylulose 5-phosphate (R01529, EC 5.1.3.1). Catalysed by ribulose-phosphate 3-epimerase: JZM60_05785.
Step 5: D-Ribulose 5-phosphate <=> D-Ribose 5-phosphate. D-Ribose 5-phosphate <=> D-Ribulose 5-phosphate (R01056, EC 5.3.1.6). Catalysed by ribose 5-phosphate isomerase B: rpiB (JZM60_13685).

Reaction sequence 2:
Step 1: Acetyl-CoA <=> Acetyl phosphate. Acetyl-CoA + Orthophosphate <=> CoA + Acetyl phosphate (R00230, EC 2.3.1.8). Catalysed by phosphate acetyltransferase: pta (JZM60_00225).
Step 2: Acetyl phosphate <=> Acetate. ATP + Acetate <=> ADP + Acetyl phosphate (R00315, EC 2.7.2.1). Catalysed by acetate kinase: JZM60_00230, JZM60_04970.

Reaction sequence 3:
Step 1: (S)-Malate <=> Pyruvate + CO2. (S)-Malate + NADP+ <=> Pyruvate + CO2 + NADPH + H+ (R00216, EC 1.1.1.40). Catalysed by malate dehydrogenase (oxaloacetate-decarboxylating)(NADP+): JZM60_13340.
Step 2: Pyruvate <=> Phosphoenolpyruvate. ATP + Pyruvate + Orthophosphate <=> AMP + Phosphoenolpyruvate + Diphosphate (R00206, EC 2.7.9.1). Catalysed by pyruvate, orthophosphate dikinase: JZM60_02675.

Reaction sequence 4 (genes listed for only part of it):
Step 1: Acetyl-CoA <=> Pyruvate. 2 Reduced ferredoxin + Acetyl-CoA + CO2 + 2 H+ <=> 2 Oxidized ferredoxin + Pyruvate + CoA (R01196, EC 1.2.7.1, 1.2.7.11). Catalysed by 2-oxoglutarate/2-oxoacid ferredoxin oxidoreductase subunit alpha: JZM60_11825, JZM60_12075; 2-oxoglutarate/2-oxoacid ferredoxin oxidoreductase subunit beta: JZM60_11830, JZM60_12080; pyruvate-ferredoxin/flavodoxin oxidoreductase: nifJ (JZM60_06255). Alternatively: Pyruvate + CoA + Oxidized flavodoxin <=> Acetyl-CoA + CO2 + Reduced flavodoxin (R10866, EC 1.2.8.1). Catalysed by pyruvate-ferredoxin/flavodoxin oxidoreductase: nifJ.
Step 2: Pyruvate <=> Phosphoenolpyruvate. ATP + Pyruvate + H2O <=> AMP + Phosphoenolpyruvate + Orthophosphate (R00199, EC 2.7.9.2). Catalysed by pyruvate, water dikinase: ppsA (JZM60_01755). Alternatively: Reaction R00206 (JZM60_02675), as in step 2 of reaction sequence 3.
Step 3: Phosphoenolpyruvate <=> Oxaloacetate. Reaction R00345. No gene is listed for this step.
- Alternative to steps 2-3: Pyruvate <=> Oxaloacetate. ATP + Pyruvate + HCO3- <=> ADP + Orthophosphate + Oxaloacetate (R00344, EC 6.4.1.1). Catalysed by pyruvate carboxylase: JZM60_10180.
Step 4: Oxaloacetate <=> (S)-Malate. (S)-Malate + NAD+ <=> Oxaloacetate + NADH + H+ (R00342, EC 1.1.1.37). Catalysed by malate dehydrogenase: mdh (JZM60_12065).
Step 5: (S)-Malate <=> Fumarate. (S)-Malate <=> Fumarate + H2O (R01082, EC 4.2.1.2). Catalysed by fumarate hydratase, class I: JZM60_01105.
Step 6: Fumarate <=> Succinate. Quinone + Succinate <=> Hydroquinone + Fumarate (R02164, EC 1.3.5.1). Catalysed by succinate dehydrogenase flavoprotein subunit: JZM60_16085; succinate dehydrogenase iron-sulfur subunit: JZM60_16080; succinate dehydrogenase cytochrome b subunit: JZM60_16090.
Step 7: Succinate <=> Succinyl-CoA. ATP + Succinate + CoA <=> ADP + Orthophosphate + Succinyl-CoA (R00405, EC 6.2.1.5). Catalysed by succinyl-CoA synthetase alpha subunit: sucD (JZM60_09280); succinyl-CoA synthetase beta subunit: sucC (JZM60_09275).
Step 8: Succinyl-CoA <=> 2-Oxoglutarate. 2 Reduced ferredoxin + Succinyl-CoA + CO2 + 2 H+ <=> 2 Oxidized ferredoxin + 2-Oxoglutarate + CoA (R01197, EC 1.2.7.11, 1.2.7.3). Catalysed by 2-oxoglutarate/2-oxoacid ferredoxin oxidoreductase subunit alpha: JZM60_11825, JZM60_12075; 2-oxoglutarate/2-oxoacid ferredoxin oxidoreductase subunit beta: JZM60_11830, JZM60_12080; 2-oxoglutarate ferredoxin oxidoreductase subunit delta: JZM60_11820, JZM60_12070; 2-oxoglutarate ferredoxin oxidoreductase subunit gamma: JZM60_11835, JZM60_12085.
Step 9: 2-Oxoglutarate <=> Isocitrate. Isocitrate + NADP+ <=> 2-Oxoglutarate + CO2 + NADPH + H+ (R00267, EC 1.1.1.42). Catalysed by isocitrate dehydrogenase: JZM60_12060, JZM60_14975.
Step 10: Isocitrate <=> cis-Aconitate. Isocitrate <=> cis-Aconitate + H2O (R01900, EC 4.2.1.3). Catalysed by aconitate hydratase: JZM60_09660; aconitate hydratase 2 / 2-methylisocitrate dehydratase: acnB (JZM60_13480).
Step 11: cis-Aconitate <=> Citrate. Citrate <=> cis-Aconitate + H2O (R01325, EC 4.2.1.3). Catalysed by aconitate hydratase: JZM60_09660; aconitate hydratase 2 / 2-methylisocitrate dehydratase: acnB.
Step 12: Citrate <=> (3S)-Citryl-CoA. Reaction R01322. No gene is listed for this step.
Step 13: (3S)-Citryl-CoA <=> Oxaloacetate + Acetyl-CoA. Reaction R00354. No gene is listed for this step.

Reaction sequence 5 (genes listed for only part of it):
Step 1: CO2 + D-Ribulose 1,5-bisphosphate <=> 3-Phospho-D-glycerate. Reaction R00024. No gene is listed for this step.
Step 2: 3-Phospho-D-glycerate <=> 3-Phospho-D-glyceroyl phosphate. ATP + 3-Phospho-D-glycerate <=> ADP + 3-Phospho-D-glyceroyl phosphate (R01512, EC 2.7.2.3). Catalysed by phosphoglycerate kinase: pgk (JZM60_13645).
Step 3: 3-Phospho-D-glyceroyl phosphate <=> D-Glyceraldehyde 3-phosphate. D-Glyceraldehyde 3-phosphate + Orthophosphate + NAD+ <=> 3-Phospho-D-glyceroyl phosphate + NADH + H+ (R01061, EC 1.2.1.12). Catalysed by glyceraldehyde 3-phosphate dehydrogenase (phosphorylating): JZM60_11360, gap (JZM60_13640).
Step 4: D-Glyceraldehyde 3-phosphate <=> Glycerone phosphate (R01015, EC 5.3.1.1). Catalysed by triosephosphate isomerase (TIM): JZM60_13650.
Step 5: D-Glyceraldehyde 3-phosphate + Glycerone phosphate <=> D-Fructose 1,6-bisphosphate. D-Fructose 1,6-bisphosphate <=> Glycerone phosphate + D-Glyceraldehyde 3-phosphate (R01068, EC 4.1.2.13). Catalysed by fructose-bisphosphate aldolase, class II: JZM60_14720, JZM60_16030.
Step 6: D-Fructose 1,6-bisphosphate <=> D-Fructose 6-phosphate. D-Fructose 1,6-bisphosphate + H2O <=> D-Fructose 6-phosphate + Orthophosphate (R00762, EC 3.1.3.11). Catalysed by fructose-1,6-bisphosphatase I: JZM60_13525.
Step 7: D-Fructose 6-phosphate + D-Glyceraldehyde 3-phosphate <=> D-Erythrose 4-phosphate + D-Xylulose 5-phosphate. Reaction R01067 (tkt, JZM60_08380, JZM60_08385), as in step 1 of reaction sequence 1.
Step 8: D-Erythrose 4-phosphate + Glycerone phosphate <=> Sedoheptulose 1,7-bisphosphate. Sedoheptulose 1,7-bisphosphate <=> Glycerone phosphate + D-Erythrose 4-phosphate (R01829, EC 4.1.2.13). Catalysed by fructose-bisphosphate aldolase, class II: JZM60_14720, JZM60_16030.
Step 9: From the product of step 7: D-Erythrose 4-phosphate + D-Fructose 6-phosphate <=> Sedoheptulose 7-phosphate + D-Glyceraldehyde 3-phosphate. Reaction R08575 (fsa), as in step 2 of reaction sequence 1.
Step 10: From the product of step 8: Sedoheptulose 1,7-bisphosphate <=> Sedoheptulose 7-phosphate. Reaction R01845. No gene is listed for this step.
Step 11: Sedoheptulose 7-phosphate + D-Glyceraldehyde 3-phosphate <=> D-Ribose 5-phosphate + D-Xylulose 5-phosphate. Reaction R01641 (tkt, JZM60_08380, JZM60_08385), as in step 3 of reaction sequence 1.
Step 12: D-Ribose 5-phosphate <=> D-Ribulose 5-phosphate. Reaction R01056 (rpiB), as in step 5 of reaction sequence 1.
Step 13: From the product of step 11: D-Xylulose 5-phosphate <=> D-Ribulose 5-phosphate. Reaction R01529 (JZM60_05785), as in step 4 of reaction sequence 1.
Step 14: D-Ribulose 5-phosphate <=> D-Ribulose 1,5-bisphosphate. Reaction R01523. No gene is listed for this step.

Reaction sequence 6 (genes listed for only part of it):
Step 1: beta-D-Glucose 6-phosphate <=> D-Glucono-1,5-lactone 6-phosphate. Reaction R02736 or R10907. No gene is listed for this step.
Step 2: D-Glucono-1,5-lactone 6-phosphate <=> 6-Phospho-D-gluconate. Reaction R02035. No gene is listed for this step.
Step 3: 6-Phospho-D-gluconate <=> D-Ribulose 5-phosphate. Reaction R01528 or R10221. No gene is listed for this step.
Step 4: D-Ribulose 5-phosphate <=> D-Xylulose 5-phosphate. Reaction R01529 (JZM60_05785), as in step 4 of reaction sequence 1.
Step 5: From the product of step 3: D-Ribulose 5-phosphate <=> D-Ribose 5-phosphate. Reaction R01056 (rpiB), as in step 5 of reaction sequence 1.
Step 6: D-Ribose 5-phosphate + D-Xylulose 5-phosphate <=> Sedoheptulose 7-phosphate + D-Glyceraldehyde 3-phosphate. Reaction R01641 (tkt, JZM60_08380, JZM60_08385), as in step 3 of reaction sequence 1.
Step 7: Sedoheptulose 7-phosphate + D-Glyceraldehyde 3-phosphate <=> D-Erythrose 4-phosphate + D-Fructose 6-phosphate. Reaction R08575 (fsa), as in step 2 of reaction sequence 1.
Step 8: D-Erythrose 4-phosphate + D-Xylulose 5-phosphate <=> D-Fructose 6-phosphate + D-Glyceraldehyde 3-phosphate. Reaction R01067 (tkt, JZM60_08380, JZM60_08385), as in step 1 of reaction sequence 1.
Step 9: D-Fructose 6-phosphate <=> alpha-D-Glucose 6-phosphate. alpha-D-Glucose 6-phosphate <=> D-Fructose 6-phosphate (R13199, EC 5.3.1.9). Catalysed by glucose-6-phosphate isomerase: JZM60_16335.
Step 10: alpha-D-Glucose 6-phosphate <=> beta-D-Glucose 6-phosphate (R02739, EC 5.3.1.9). Catalysed by glucose-6-phosphate isomerase: JZM60_16335.

Reaction sequence 7 (genes listed for only part of it):
Step 1: CO2 <=> CO. CO + H2O + 2 Oxidized ferredoxin <=> CO2 + 2 Reduced ferredoxin + 2 H+ (R07157, EC 1.2.7.4). Catalysed by anaerobic carbon-monoxide dehydrogenase iron sulfur subunit: JZM60_09740, JZM60_14750, JZM60_15475; anaerobic carbon-monoxide dehydrogenase catalytic subunit: cooS (JZM60_09735), cooS (JZM60_15465).
Step 2: From the substrate of step 1: CO2 <=> Formate. Formate + NADP+ <=> CO2 + NADPH + H+ (R00134, EC 1.17.1.10). Catalysed by formate dehydrogenase (NADP+) alpha subunit: JZM60_03195; formate dehydrogenase (NADP+) beta subunit: JZM60_03200.
Step 3: Formate + Tetrahydrofolate <=> 10-Formyltetrahydrofolate. Reaction R00943. No gene is listed for this step.
Step 4: 10-Formyltetrahydrofolate <=> 5,10-Methenyltetrahydrofolate. 5,10-Methenyltetrahydrofolate + H2O <=> 10-Formyltetrahydrofolate + H+ (R01655, EC 3.5.4.9). Catalysed by methylenetetrahydrofolate dehydrogenase (NADP+) / methenyltetrahydrofolate cyclohydrolase: JZM60_07055.
Step 5: 5,10-Methenyltetrahydrofolate <=> 5,10-Methylenetetrahydrofolate. 5,10-Methylenetetrahydrofolate + NADP+ <=> 5,10-Methenyltetrahydrofolate + NADPH (R01220, EC 1.5.1.5). Catalysed by methylenetetrahydrofolate dehydrogenase (NADP+) / methenyltetrahydrofolate cyclohydrolase: JZM60_07055.
Step 6: 5,10-Methylenetetrahydrofolate <=> 5-Methyltetrahydrofolate. 5-Methyltetrahydrofolate + NAD+ <=> 5,10-Methylenetetrahydrofolate + NADH + H+ (R07168, EC 1.5.1.54). Catalysed by methylenetetrahydrofolate reductase (NADH): JZM60_16515; methionine synthase / methylenetetrahydrofolate reductase (NADH): JZM60_08150.
Step 7: CO + 5-Methyltetrahydrofolate <=> Tetrahydrofolate + Acetyl-CoA. Reaction R02289 then R08433 or R10243. No gene is listed for this step.

Reaction sequence 8 (genes listed for only part of it):
Step 1: Oxaloacetate + Propanoyl-CoA <=> 2-Methylcitrate. Reaction R00931. No gene is listed for this step.
Step 2: 2-Methylcitrate <=> 2-Methyl-trans-aconitate. Reaction R11263. No gene is listed for this step.
Step 3: 2-Methyl-trans-aconitate <=> (Z)-But-2-ene-1,2,3-tricarboxylate. Reaction R11264. No gene is listed for this step.
- Alternative to steps 2-3: 2-Methylcitrate <=> (Z)-But-2-ene-1,2,3-tricarboxylate. 2-Methylcitrate <=> (Z)-But-2-ene-1,2,3-tricarboxylate + H2O (R04424, EC 4.2.1.79). Catalysed by 2-methylcitrate dehydratase: JZM60_03320.
Step 4: (Z)-But-2-ene-1,2,3-tricarboxylate <=> (2S,3R)-3-Hydroxybutane-1,2,3-tricarboxylate. (2S,3R)-3-Hydroxybutane-1,2,3-tricarboxylate <=> (Z)-But-2-ene-1,2,3-tricarboxylate + H2O (R04425, EC 4.2.1.99). Catalysed by aconitate hydratase 2 / 2-methylisocitrate dehydratase: acnB.
Step 5: (2S,3R)-3-Hydroxybutane-1,2,3-tricarboxylate <=> Succinate. (2S,3R)-3-Hydroxybutane-1,2,3-tricarboxylate <=> Pyruvate + Succinate (R00409, EC 4.1.3.30). Catalysed by methylisocitrate lyase: prpB (JZM60_03315).
Step 6: Succinate <=> Fumarate. Reaction R02164 (JZM60_16085, JZM60_16080, JZM60_16090), as in step 6 of reaction sequence 4.
Step 7: Fumarate <=> (S)-Malate. Reaction R01082 (JZM60_01105), as in step 5 of reaction sequence 4.
Step 8: (S)-Malate <=> Oxaloacetate. Reaction R00342 (mdh), as in step 4 of reaction sequence 4.

Further reactions:
- Acetyl-CoA <=> Malonyl-CoA. ATP + Acetyl-CoA + HCO3- <=> ADP + Orthophosphate + Malonyl-CoA (R00742, EC 6.4.1.2). Catalysed by acetyl-CoA carboxylase, biotin carboxylase subunit: accC (JZM60_10930); acetyl-CoA carboxylase carboxyl transferase subunit alpha: JZM60_11385; acetyl-CoA carboxylase carboxyl transferase subunit beta: JZM60_10340; acetyl-CoA carboxylase biotin carboxyl carrier protein: accB (JZM60_10925).
- Propenoyl-CoA <=> Propanoyl-CoA. Propanoyl-CoA + NADP+ <=> Propenoyl-CoA + NADPH + H+ (R00919, EC 1.3.1.-). Catalysed by acrylyl-CoA reductase (NADPH): JZM60_02870.
- (S)-Methylmalonyl-CoA <=> (R)-Methylmalonyl-CoA. (R)-Methylmalonyl-CoA <=> (S)-Methylmalonyl-CoA (R02765, EC 5.1.99.1). Catalysed by methylmalonyl-CoA/ethylmalonyl-CoA epimerase: mce (JZM60_04275).
- (R)-Methylmalonyl-CoA <=> Succinyl-CoA (R00833, EC 5.4.99.2). Catalysed by methylmalonyl-CoA mutase, N-terminal domain: JZM60_04265; methylmalonyl-CoA mutase, C-terminal domain: JZM60_13830.
- (2S)-Ethylmalonyl-CoA <=> (2R)-Ethylmalonyl-CoA (R09979, EC 5.1.99.1). Catalysed by methylmalonyl-CoA/ethylmalonyl-CoA epimerase: mce.
- Oxaloacetate + Acetyl-CoA <=> Citrate. Citrate + CoA <=> Acetyl-CoA + H2O + Oxaloacetate (R00351, EC 2.3.3.1). Catalysed by citrate synthase: JZM60_10045.
- Isocitrate <=> Oxalosuccinate. Isocitrate + NADP+ <=> Oxalosuccinate + NADPH + H+ (R01899, EC 1.1.1.42). Catalysed by isocitrate dehydrogenase: JZM60_12060, JZM60_14975.
- Oxalosuccinate <=> 2-Oxoglutarate. Oxalosuccinate <=> 2-Oxoglutarate + CO2 (R00268, EC 1.1.1.42). Catalysed by isocitrate dehydrogenase: JZM60_12060, JZM60_14975.
- 2-Oxoglutarate <=> L-Glutamate. L-Glutamate + NADP+ + H2O <=> 2-Oxoglutarate + Ammonia + NADPH + H+ (R00248, EC 1.4.1.13, 1.4.1.3, 1.4.1.4). Catalysed by glutamate dehydrogenase (NAD(P)+): JZM60_06630; glutamate dehydrogenase (NADP+): gdhA (JZM60_16360); glutamate synthase (NADPH) large chain: JZM60_04960; glutamate synthase (NADPH) small chain: gltA (JZM60_00140).
- Glycine <=> L-Serine. 5,10-Methylenetetrahydrofolate + Glycine + H2O <=> Tetrahydrofolate + L-Serine (R00945, EC 2.1.2.1). Catalysed by glycine hydroxymethyltransferase: JZM60_13680.
- 2-Phospho-D-glycerate <=> Phosphoenolpyruvate. 2-Phospho-D-glycerate <=> Phosphoenolpyruvate + H2O (R00658, EC 4.2.1.11). Catalysed by enolase 1/2/3: eno (JZM60_15990).
- Phenylacetic acid <=> Phenylacetyl-CoA. ATP + Phenylacetic acid + CoA <=> AMP + Diphosphate + Phenylacetyl-CoA (R02539, EC 6.2.1.30). Catalysed by phenylacetate-CoA ligase: JZM60_10765, JZM60_13920, JZM60_13960.
- Coenzyme M 7-mercaptoheptanoylthreonine-phosphate heterodisulfide <=> Coenzyme B + Coenzyme M. Coenzyme B + Coenzyme M + 2 Oxidized ferredoxin <=> Coenzyme M 7-mercaptoheptanoylthreonine-phosphate heterodisulfide + 2 Reduced ferredoxin + 2 H+ (R11931, EC 1.8.7.3). Catalysed by heterodisulfide reductase subunit A2: JZM60_06210; heterodisulfide reductase subunit B2: JZM60_06215; heterodisulfide reductase subunit C2: JZM60_06220.
- Coenzyme M 7-mercaptoheptanoylthreonine-phosphate heterodisulfide <=> Coenzyme B + Coenzyme M. Coenzyme B + Coenzyme M + 2 Coenzyme F420 + 2 Reduced ferredoxin + 2 H+ <=> Coenzyme M 7-mercaptoheptanoylthreonine-phosphate heterodisulfide + 2 Reduced coenzyme F420 + 2 Oxidized ferredoxin (R11928, EC 1.8.98.4). Catalysed by heterodisulfide reductase subunit A2: JZM60_06210; heterodisulfide reductase subunit B2: JZM60_06215; heterodisulfide reductase subunit C2: JZM60_06220.
- Coenzyme M 7-mercaptoheptanoylthreonine-phosphate heterodisulfide <=> Coenzyme B + Coenzyme M. Coenzyme B + Coenzyme M + 2 Reduced ferredoxin + 2 H+ <=> Coenzyme M 7-mercaptoheptanoylthreonine-phosphate heterodisulfide + 2 Oxidized ferredoxin + 2 Hydrogen (R11943, EC 1.8.98.5). Catalysed by heterodisulfide reductase subunit A2: JZM60_06210; heterodisulfide reductase subunit B2: JZM60_06215; heterodisulfide reductase subunit C2: JZM60_06220; F420-non-reducing hydrogenase large subunit: JZM60_04505; F420-non-reducing hydrogenase iron-sulfur subunit: JZM60_06205; F420-non-reducing hydrogenase small subunit: JZM60_04500.
- Coenzyme M 7-mercaptoheptanoylthreonine-phosphate heterodisulfide <=> Coenzyme B + Coenzyme M. Coenzyme B + Coenzyme M + 2 Reduced ferredoxin + 2 CO2 + 2 H+ <=> Coenzyme M 7-mercaptoheptanoylthreonine-phosphate heterodisulfide + 2 Oxidized ferredoxin + 2 Formate (R11944, EC 1.8.98.6). Catalysed by formate dehydrogenase (coenzyme F420) beta subunit: JZM60_06200; heterodisulfide reductase subunit A2: JZM60_06210; heterodisulfide reductase subunit B2: JZM60_06215; heterodisulfide reductase subunit C2: JZM60_06220; F420-non-reducing hydrogenase iron-sulfur subunit: JZM60_06205; formate dehydrogenase (coenzyme F420) alpha subunit: fdhF (JZM60_10225).
- (2R)-3-Sulfolactate <=> 3-Sulfopyruvate. (2R)-3-Sulfolactate + NAD+ <=> 3-Sulfopyruvate + NADH + H+ (R07136, EC 1.1.1.37). Catalysed by malate dehydrogenase: mdh.
- D-Glyceraldehyde <=> D-Glycerate. D-Glyceraldehyde + H2O + Oxidized ferredoxin <=> D-Glycerate + H+ + Reduced ferredoxin (R08571, EC 1.2.7.5). Catalysed by aldehyde:ferredoxin oxidoreductase: JZM60_00180, JZM60_15560, JZM60_16595.
- L-Aspartate <=> 4-Phospho-L-aspartate. ATP + L-Aspartate <=> ADP + 4-Phospho-L-aspartate (R00480, EC 2.7.2.4). Catalysed by aspartate kinase: JZM60_14265.
- 4-Phospho-L-aspartate <=> L-Aspartate 4-semialdehyde. L-Aspartate 4-semialdehyde + Orthophosphate + NADP+ <=> 4-Phospho-L-aspartate + NADPH + H+ (R02291, EC 1.2.1.11). Catalysed by aspartate-semialdehyde dehydrogenase: asd (JZM60_08625), JZM60_08630.
- D-Galacturonate <=> D-Tagaturonate (R01983, EC 5.3.1.12). Catalysed by glucuronate isomerase: uxaC (JZM60_07920).
- D-Fructose 6-phosphate <=> D-Fructose 1,6-bisphosphate. ATP + D-Fructose 6-phosphate <=> ADP + D-Fructose 1,6-bisphosphate (R00756, EC 2.7.1.11). Catalysed by 6-phosphofructokinase 1: pfkA (JZM60_10690); ATP-dependent phosphofructokinase / diphosphate-dependent phosphofructokinase: JZM60_13355, JZM60_16660.
- Oxaloacetate <=> Phosphoenolpyruvate. ATP + Oxaloacetate <=> ADP + Phosphoenolpyruvate + CO2 (R00341, EC 4.1.1.49). Catalysed by phosphoenolpyruvate carboxykinase (ATP): pckA (JZM60_03745).
- Sulfate <=> Adenylyl sulfate. ATP + Sulfate <=> Diphosphate + Adenylyl sulfate (R00529, EC 2.7.7.4). Catalysed by sulfate adenylyltransferase subunit 1: cysN (JZM60_14465); sulfate adenylyltransferase subunit 2: cysD (JZM60_14470).
- 3'-Phosphoadenylyl sulfate <=> Sulfite. Thioredoxin + 3'-Phosphoadenylyl sulfate <=> Thioredoxin disulfide + Sulfite + Adenosine 3',5'-bisphosphate (R02021, EC 1.8.4.8). Catalysed by phosphoadenosine phosphosulfate reductase: JZM60_14475.
- Nitrite <=> Ammonia. Ammonia + 2 H2O + 6 Ferricytochrome c <=> Nitrite + 6 Ferrocytochrome c + 6 H+ (R05712, EC 1.7.2.2). Catalysed by nitrite reductase (cytochrome c-552): JZM60_07310, JZM60_07320, JZM60_14585; cytochrome c nitrite reductase small subunit: nrfH (JZM60_07315), nrfH (JZM60_14580).
- Acetylene <=> Ethylene. Acetylene + Reduced ferredoxin + 2 H+ + ATP + H2O <=> Ethylene + Oxidized ferredoxin + ADP + Orthophosphate (R05496, EC 1.18.6.1). Catalysed by nitrogenase molybdenum-iron protein alpha chain: nifD (JZM60_08955); nitrogenase iron protein NifH: nifH (JZM60_08950); nitrogenase molybdenum-iron protein beta chain: nifK (JZM60_08960).
- Glycolate <=> Glyoxylate. Glycolate + Oxygen <=> Glyoxylate + Hydrogen peroxide (R00475, EC 1.1.3.15). Catalysed by glycolate dehydrogenase FAD-linked subunit: JZM60_04235; glycolate dehydrogenase iron-sulfur subunit: JZM60_04240.
- Glycolate <=> Glyoxylate. Glycolate + Acceptor <=> Glyoxylate + Reduced acceptor (R00476, EC 1.1.99.14). Catalysed by glycolate dehydrogenase FAD-linked subunit: JZM60_04235; glycolate dehydrogenase iron-sulfur subunit: JZM60_04240.
- Pyruvate <=> Phosphoenolpyruvate. ATP + Pyruvate <=> ADP + Phosphoenolpyruvate (R00200, EC 2.7.1.40). Catalysed by pyruvate kinase: pyk (JZM60_04825).
- Pyruvate <=> Acetyl-CoA. Pyruvate + CoA + NAD+ <=> Acetyl-CoA + CO2 + NADH + H+ (R00209, EC 1.2.1.104). Catalysed by pyruvate dehydrogenase E1 component subunit alpha: pdhA (JZM60_00845), pdhA (JZM60_09675); pyruvate dehydrogenase E1 component subunit beta: JZM60_00850, JZM60_09680; dihydrolipoyl dehydrogenase: lpdA (JZM60_09655), lpdA (JZM60_10445); pyruvate dehydrogenase E2 component (dihydrolipoyllysine-residue acetyltransferase): JZM60_00855, JZM60_09685.
- Oxaloacetate <=> Phosphoenolpyruvate. GTP + Oxaloacetate <=> GDP + Phosphoenolpyruvate + CO2 (R00431, EC 4.1.1.32). Catalysed by phosphoenolpyruvate carboxykinase (GTP): JZM60_01455.
- Oxaloacetate <=> Phosphoenolpyruvate. ITP + Oxaloacetate <=> IDP + Phosphoenolpyruvate + CO2 (R00726, EC 4.1.1.32). Catalysed by phosphoenolpyruvate carboxykinase (GTP): JZM60_01455.
- L-Glutamate <=> L-Glutamine. 2 L-Glutamate + NADP+ <=> L-Glutamine + 2-Oxoglutarate + NADPH + H+ (R00114, EC 1.4.1.13). Catalysed by glutamate synthase (NADPH) large chain: JZM60_04960; glutamate synthase (NADPH) small chain: gltA.
- L-Glutamate <=> 2-Oxoglutarate. L-Glutamate + NAD+ + H2O <=> 2-Oxoglutarate + Ammonia + NADH + H+ (R00243, EC 1.4.1.2, 1.4.1.3). Catalysed by glutamate dehydrogenase (NAD(P)+): JZM60_06630; glutamate dehydrogenase: JZM60_07360.
- 2-Oxoglutarate <=> Succinyl-CoA. 2-Oxoglutarate + CoA + NAD+ <=> Succinyl-CoA + CO2 + NADH + H+ (R08549, EC 1.2.1.105). Catalysed by 2-oxoglutarate dehydrogenase E1 component: JZM60_09645; dihydrolipoyl dehydrogenase: lpdA; 2-oxoglutarate dehydrogenase E2 component (dihydrolipoamide succinyltransferase): odhB (JZM60_09650).
- L-Glutamate <=> 4-Aminobutanoate. L-Glutamate <=> 4-Aminobutanoate + CO2 (R00261, EC 4.1.1.15). Catalysed by glutamate decarboxylase: panP (JZM60_13375).
- L-Glutamate <=> L-Glutamyl-tRNA(Glu). tRNA(Glu) + L-Glutamate + ATP <=> L-Glutamyl-tRNA(Glu) + Diphosphate + AMP (R05578, EC 6.1.1.17). Catalysed by glutamyl-tRNA synthetase: gltX (JZM60_14845).
- L-Glutamyl-tRNA(Glu) <=> (S)-4-Amino-5-oxopentanoate. L-Glutamyl-tRNA(Glu) + NADPH + H+ <=> (S)-4-Amino-5-oxopentanoate + tRNA(Glu) + NADP+ (R04109, EC 1.2.1.70). Catalysed by glutamyl-tRNA reductase: JZM60_04060.
- (S)-4-Amino-5-oxopentanoate <=> 5-Aminolevulinate. 5-Aminolevulinate <=> (S)-4-Amino-5-oxopentanoate (R02272, EC 5.4.3.8). Catalysed by glutamate-1-semialdehyde 2,1-aminomutase: hemL (JZM60_04665).
- 5-Aminolevulinate <=> Porphobilinogen. 2 5-Aminolevulinate <=> Porphobilinogen + 2 H2O (R00036, EC 4.2.1.24). Catalysed by porphobilinogen synthase: hemB (JZM60_06785).
- Porphobilinogen <=> Hydroxymethylbilane. 4 Porphobilinogen + H2O <=> Hydroxymethylbilane + 4 Ammonia (R00084, EC 2.5.1.61). Catalysed by hydroxymethylbilane synthase: hemC (JZM60_04065).
- Hydroxymethylbilane <=> Uroporphyrinogen III. Hydroxymethylbilane <=> Uroporphyrinogen III + H2O (R03165, EC 4.2.1.75). Catalysed by uroporphyrinogen III methyltransferase / synthase: cobA (JZM60_04070).
- Uroporphyrinogen III <=> Precorrin 2. 2 S-Adenosyl-L-methionine + Uroporphyrinogen III <=> 2 S-Adenosyl-L-homocysteine + Precorrin 2 (R03194, EC 2.1.1.107). Catalysed by uroporphyrinogen III methyltransferase / synthase: cobA.
- 3-Phospho-D-glycerate <=> 3-Phosphonooxypyruvate. 3-Phospho-D-glycerate + NAD+ <=> 3-Phosphonooxypyruvate + NADH + H+ (R01513, EC 1.1.1.95). Catalysed by D-3-phosphoglycerate dehydrogenase / 2-oxoglutarate reductase: JZM60_16015.
- D-Glyceraldehyde 3-phosphate <=> 3-Phospho-D-glycerate. D-Glyceraldehyde 3-phosphate + H2O + 2 Oxidized ferredoxin <=> 3-Phospho-D-glycerate + 2 H+ + 2 Reduced ferredoxin (R07159, EC 1.2.7.6). Catalysed by glyceraldehyde-3-phosphate dehydrogenase (ferredoxin): JZM60_01480.
- D-Fructose 6-phosphate <=> D-Fructose 1,6-bisphosphate. Diphosphate + D-Fructose 6-phosphate <=> Orthophosphate + D-Fructose 1,6-bisphosphate (R00764, EC 2.7.1.90). Catalysed by ATP-dependent phosphofructokinase / diphosphate-dependent phosphofructokinase: JZM60_13355, JZM60_16660.
- D-Ribose 5-phosphate <=> 5-Phospho-alpha-D-ribose 1-diphosphate. ATP + D-Ribose 5-phosphate <=> AMP + 5-Phospho-alpha-D-ribose 1-diphosphate (R01049, EC 2.7.6.1). Catalysed by ribose-phosphate pyrophosphokinase: JZM60_02110.
- L-Serine <=> O-Acetyl-L-serine. L-Serine + Acetyl-CoA <=> O-Acetyl-L-serine + CoA (R00586, EC 2.3.1.30). Catalysed by serine O-acetyltransferase: cysE (JZM60_00600).
- Hydrogen sulfide + O-Acetyl-L-serine <=> Acetate + L-Cysteine. O-Acetyl-L-serine + Hydrogen sulfide <=> L-Cysteine + Acetate (R00897, EC 2.5.1.47). Catalysed by cysteine synthase: cysK (JZM60_02975), cysK (JZM60_14495).
- L-Serine <=> 5,10-Methylenetetrahydromethanopterin. L-Serine + 5,6,7,8-Tetrahydromethanopterin <=> 5,10-Methylenetetrahydromethanopterin + Glycine + H2O (R09099, EC 2.1.2.1). Catalysed by glycine hydroxymethyltransferase: JZM60_13680.
- 2-Phospho-D-glycerate <=> 3-Phospho-D-glycerate (R01518, EC 5.4.2.12). Catalysed by 2,3-bisphosphoglycerate-independent phosphoglycerate mutase: JZM60_03910; 2,3-bisphosphoglycerate-independent phosphoglycerate mutase: JZM60_13155.
- alpha-D-Glucose 6-phosphate <=> beta-D-Fructose 6-phosphate (R02740, EC 5.3.1.9). Catalysed by glucose-6-phosphate isomerase: JZM60_16335.
- 4-Hydroxybenzoate <=> Phenol. 4-Hydroxybenzoate <=> Phenol + CO2 (R01238, EC 4.1.1.61). Catalysed by flavin prenyltransferase: JZM60_06555.
- Formate <=> CO2. Formate + NAD+ <=> H+ + CO2 + NADH (R00519, EC 1.17.1.9). Catalysed by formate dehydrogenase major subunit: fdnG (JZM60_00010); formate dehydrogenase iron-sulfur subunit: JZM60_00005.
- Formate <=> CO2. Formate + Coenzyme F420 <=> CO2 + Reduced coenzyme F420 (R10797, EC 1.17.98.3). Catalysed by formate dehydrogenase (coenzyme F420) beta subunit: JZM60_06200; formate dehydrogenase (coenzyme F420) alpha subunit: fdhF.
- L-Aspartate 4-semialdehyde <=> (2S,4S)-4-Hydroxy-2,3,4,5-tetrahydrodipicolinate. L-Aspartate 4-semialdehyde + Pyruvate <=> (2S,4S)-4-Hydroxy-2,3,4,5-tetrahydrodipicolinate + H2O (R10147, EC 4.3.3.7). Catalysed by 4-hydroxy-tetrahydrodipicolinate synthase: JZM60_06895.
- Ammonia <=> L-Glutamine. ATP + L-Glutamate + Ammonia <=> ADP + Orthophosphate + L-Glutamine (R00253, EC 6.3.1.2). Catalysed by glutamine synthetase: glnA (JZM60_12015).
- 3'-Phosphoadenylyl sulfate <=> Adenylyl sulfate. 3'-Phosphoadenylyl sulfate + H2O <=> Adenylyl sulfate + Orthophosphate (R00508, EC 3.1.3.7). Catalysed by bifunctional oligoribonuclease and PAP phosphatase NrnA: JZM60_13765.
- Nitrogen <=> Ammonia. 16 ATP + Nitrogen + 8 Reduced ferredoxin + 8 H+ + 16 H2O <=> 16 Orthophosphate + 16 ADP + 8 Oxidized ferredoxin + 2 Ammonia + Hydrogen (R05185, EC 1.18.6.1). Catalysed by nitrogenase molybdenum-iron protein alpha chain: nifD; nitrogenase iron protein NifH: nifH; nitrogenase molybdenum-iron protein beta chain: nifK.
- Thiosulfate <=> Sulfite. Thiosulfate + Cyanide ion <=> Sulfite + Thiocyanate (R01931, EC 2.8.1.1). Catalysed by thiosulfate/3-mercaptopyruvate sulfurtransferase: JZM60_04125.
- D-Glucose 1-phosphate <=> UDP-glucose. UTP + D-Glucose 1-phosphate <=> Diphosphate + UDP-glucose (R00289, EC 2.7.7.9). Catalysed by UTP--glucose-1-phosphate uridylyltransferase: galU (JZM60_16520).
- UDP-glucose <=> UDP-glucuronate. UDP-glucose + H2O + 2 NAD+ <=> UDP-glucuronate + 2 NADH + 2 H+ (R00286, EC 1.1.1.22). Catalysed by UDPglucose 6-dehydrogenase: JZM60_13165.
- Ethanol <=> Acetaldehyde. Ethanol + NADP+ <=> Acetaldehyde + NADPH + H+ (R00746, EC 1.1.1.2). Catalysed by alcohol dehydrogenase (NADP+): JZM60_15495.
- Ethanol <=> Acetaldehyde. Ethanol + NAD+ <=> Acetaldehyde + NADH + H+ (R00754, EC 1.1.1.1). Catalysed by alcohol dehydrogenase, propanol-preferring: JZM60_02700; alcohol dehydrogenase: JZM60_00175.
- D-Fructose 1-phosphate <=> Glycerone phosphate. D-Fructose 1-phosphate <=> Glycerone phosphate + D-Glyceraldehyde (R02568, EC 4.1.2.13). Catalysed by fructose-bisphosphate aldolase, class II: JZM60_14720, JZM60_16030.
- beta-D-Glucose <=> beta-D-Glucose 6-phosphate. ATP + beta-D-Glucose <=> ADP + beta-D-Glucose 6-phosphate (R01600, EC 2.7.1.2). Catalysed by glucokinase: JZM60_13350.
- alpha-D-Glucose <=> alpha-D-Glucose 6-phosphate. ATP + alpha-D-Glucose <=> ADP + alpha-D-Glucose 6-phosphate (R01786, EC 2.7.1.2). Catalysed by glucokinase: JZM60_13350.
- Benzoyl phosphate <=> Benzoate. Benzoyl phosphate + H2O <=> Benzoate + Orthophosphate (R01421, EC 3.6.1.7). Catalysed by acylphosphatase: JZM60_09840.
- D-Glucuronate <=> D-Fructuronate (R01482, EC 5.3.1.12). Catalysed by glucuronate isomerase: uxaC.
- O-Phospho-L-homoserine <=> L-Threonine. O-Phospho-L-homoserine + H2O <=> L-Threonine + Orthophosphate (R01466, EC 4.2.3.1). Catalysed by threonine synthase: JZM60_13310.
- L-Threonine <=> Glycine. L-Threonine <=> Glycine + Acetaldehyde (R00751, EC 4.1.2.48). Catalysed by threonine aldolase: ltaE (JZM60_07165).
- L-Homoserine <=> L-Aspartate 4-semialdehyde. L-Homoserine + NAD+ <=> L-Aspartate 4-semialdehyde + NADH + H+ (R01773, EC 1.1.1.3). Catalysed by homoserine dehydrogenase: JZM60_13300.
- L-Homoserine <=> L-Aspartate 4-semialdehyde. L-Homoserine + NADP+ <=> L-Aspartate 4-semialdehyde + NADPH + H+ (R01775, EC 1.1.1.3). Catalysed by homoserine dehydrogenase: JZM60_13300.
- L-Homoserine <=> O-Succinyl-L-homoserine. Succinyl-CoA + L-Homoserine <=> CoA + O-Succinyl-L-homoserine (R01777, EC 2.3.1.46). Catalysed by homoserine O-acetyltransferase/O-succinyltransferase: JZM60_09590.
- LL-2,6-Diaminoheptanedioate <=> meso-2,6-Diaminoheptanedioate (R02735, EC 5.1.1.7). Catalysed by diaminopimelate epimerase: JZM60_02995.
- meso-2,6-Diaminoheptanedioate <=> L-Lysine. meso-2,6-Diaminoheptanedioate <=> L-Lysine + CO2 (R00451, EC 4.1.1.20). Catalysed by diaminopimelate decarboxylase: JZM60_06935.
- Butanal <=> 1-Butanol. Butanal + NADH + H+ <=> 1-Butanol + NAD+ (R03544, EC 1.1.1.-). Catalysed by butanol dehydrogenase: JZM60_00095.
- Butanal <=> 1-Butanol. Butanal + NADPH + H+ <=> 1-Butanol + NADP+ (R03545, EC 1.1.1.-). Catalysed by butanol dehydrogenase: JZM60_00095.
- D-Allose 6-phosphate <=> D-Allulose 6-phosphate (R09030, EC 5.3.1.6). Catalysed by ribose 5-phosphate isomerase B: rpiB.
- 2,3,4,5-Tetrahydrodipicolinate <=> (2S,4S)-4-Hydroxy-2,3,4,5-tetrahydrodipicolinate. 2,3,4,5-Tetrahydrodipicolinate + NAD+ + H2O <=> (2S,4S)-4-Hydroxy-2,3,4,5-tetrahydrodipicolinate + NADH + H+ (R04198, EC 1.17.1.8). Catalysed by 4-hydroxy-tetrahydrodipicolinate reductase: dapB (JZM60_06900).
- 2,3,4,5-Tetrahydrodipicolinate <=> (2S,4S)-4-Hydroxy-2,3,4,5-tetrahydrodipicolinate. 2,3,4,5-Tetrahydrodipicolinate + NADP+ + H2O <=> (2S,4S)-4-Hydroxy-2,3,4,5-tetrahydrodipicolinate + NADPH + H+ (R04199, EC 1.17.1.8). Catalysed by 4-hydroxy-tetrahydrodipicolinate reductase: dapB.
- N-Succinyl-LL-2,6-diaminoheptanedioate <=> N-Succinyl-2-L-amino-6-oxoheptanedioate. N-Succinyl-LL-2,6-diaminoheptanedioate + 2-Oxoglutarate <=> N-Succinyl-2-L-amino-6-oxoheptanedioate + L-Glutamate (R04475, EC 2.6.1.17). Catalysed by acetylornithine/N-succinyldiaminopimelate aminotransferase: JZM60_06860.
- trans-3-Chloro-2-propene-1-ol <=> trans-3-Chloroallyl aldehyde. trans-3-Chloro-2-propene-1-ol + NAD+ <=> trans-3-Chloroallyl aldehyde + NADH + H+ (R05233, EC 1.1.1.1). Catalysed by alcohol dehydrogenase, propanol-preferring: JZM60_02700; alcohol dehydrogenase: JZM60_00175.
- cis-3-Chloro-2-propene-1-ol <=> cis-3-Chloroallyl aldehyde. cis-3-Chloro-2-propene-1-ol + NAD+ <=> cis-3-Chloroallyl aldehyde + NADH + H+ (R05234, EC 1.1.1.1). Catalysed by alcohol dehydrogenase, propanol-preferring: JZM60_02700; alcohol dehydrogenase: JZM60_00175.
- 1-Hydroxymethylnaphthalene <=> 1-Naphthaldehyde. 1-Hydroxymethylnaphthalene + NAD+ <=> 1-Naphthaldehyde + NADH + H+ (R06917, EC 1.1.1.1). Catalysed by alcohol dehydrogenase, propanol-preferring: JZM60_02700; alcohol dehydrogenase: JZM60_00175.
- (2-Naphthyl)methanol <=> 2-Naphthaldehyde. (2-Naphthyl)methanol + NAD+ <=> 2-Naphthaldehyde + NADH + H+ (R06927, EC 1.1.1.1). Catalysed by alcohol dehydrogenase, propanol-preferring: JZM60_02700; alcohol dehydrogenase: JZM60_00175.
- 2,4-Diamino-6-nitrotoluene <=> 2,4-Diamino-6-hydroxylaminotoluene (R08034, EC 1.12.99.6, 1.2.7.4). Catalysed by anaerobic carbon-monoxide dehydrogenase iron sulfur subunit: JZM60_09740, JZM60_14750, JZM60_15475; anaerobic carbon-monoxide dehydrogenase catalytic subunit: cooS; hydrogenase large subunit: JZM60_16635; hydrogenase small subunit: JZM60_16650.

The pathway described above: Microbial metabolism in diverse environments - Geobacter benzoatilyticus
KEGG pathway gbz01120
Class: Pathway map

Modules complete in this genome:
- Pentose phosphate pathway, non-oxidative phase, fructose-6P => ribose-5P (M00007)
- Phosphate acetyltransferase-acetate kinase pathway, acetyl-CoA => acetate (M00579)
- CAM (Crassulacean acid metabolism), light (M00169)
- Nitrogen fixation, nitrogen => ammonia (M00175)

Related pathways:
- Glycolysis / Gluconeogenesis; Citrate cycle (TCA cycle); Pentose phosphate pathway; Pentose and glucuronate interconversions; Fructose and mannose metabolism; Ascorbate and aldarate metabolism; Purine metabolism; Glycine, serine and threonine metabolism; Lysine biosynthesis; Lysine degradation; Tyrosine metabolism; Phenylalanine metabolism; Inositol phosphate metabolism; Pyruvate metabolism; Chloroalkane and chloroalkene degradation; Naphthalene degradation; Aminobenzoate degradation; Glyoxylate and dicarboxylate metabolism; Nitrotoluene degradation; Methane metabolism; Carbon fixation by Calvin cycle; Other carbon fixation pathways; Vitamin B6 metabolism; Nicotinate and nicotinamide metabolism; Nitrogen metabolism; Sulfur metabolism
